mitoMAP (conservative Mouse-GEM GPR patch) (james-os/Metabolic-pipeline): Boundary Conditions - Biomarkers
Organism: Mus musculus
17 reactions.

1. FUMt mitoMap Fumarate transport (FUMt_mitoMap)
   Fumarate [cytosol] → Fumarate [external]

2. SUMt mitoMap Succinate transport (SUMt_mitoMap)
   Succinate [cytosol] → Succinate [external]

3. r0817 Citrulline transport (r0817)
   L-Citrulline [cytosol] → L-Citrulline [external]

4. NH4t3r ammonia transport via proton antiport (NH4t3r)
   H [external] + Ammonia [cytosol] ⇌ H [cytosol] + Ammonia [external]

5. ACt2r acetate reversible transport via proton symport (ACt2r)
   Acetate [external] + H [external] ⇌ Acetate [cytosol] + H [cytosol]

6. PPAt Propanoate transport, diffusion (PPAt)
   Propanoate [cytosol] → Propanoate [external]

7. 2HBt2 2-hydroxybutyrate cotransport with proton (2HBt2)
   2-Hydroxybutanoic acid [cytosol] + H [cytosol] → 2-Hydroxybutanoic acid [external] + H [external]

8. CHOLtu Choline uniport (CHOLtu)
   Choline [cytosol] → Choline [external]

9. r1088 Citrate transport (r1088)
   Citrate [cytosol] + H [cytosol] → Citrate [external] + H [external]

10. ICITt mitoMap Isocitrate transport (ICITt_mitoMap)
   Isocitrate [cytosol] → Isocitrate [external]

11. UREAt Urea transport via facilitate diffusion (UREAt)
   Urea [cytosol] → Urea [external]

12. r1512 Bilirubin transport (r1512)
   Bilirubin [cytosol] → Bilirubin [external]

13. ARGSUCt mitoMap Argininosuccinate transport (ARGSUCt_mitoMap)
   N-(L-Arginino)succinate [cytosol] → N-(L-Arginino)succinate [external]

14. MAL Lte Malate transport (MAL_Lte)
   (S)-Malate [cytosol] → (S)-Malate [external]

15. OAAt mitoMap Oxaloacetate transport (OAAt_mitoMap)
   Oxaloacetate [cytosol] → Oxaloacetate [external]

16. AKGt mitoMap 2-Oxoglutarate transport (AKGt_mitoMap)
   2-Oxoglutarate [cytosol] → 2-Oxoglutarate [external]

17. MERCPLACt mitoMap 3-Mercaptolactate transport (MERCPLACt_mitoMap)
   3-Mercaptolactate [cytosol] → 3-Mercaptolactate [external]